N-glycan biosynthesis in Saccharomyces cerevisiae S288C
Subsystem of Model Exported from COBRA Toolbox (hongzhonglu/yeast_GEM_multi_omics_analysis), a genome-scale metabolic model of Saccharomyces cerevisiae S288C. It holds 9 reactions and 20 genes.

1. alpha 1,2-mannosyltransferase (r_0192)
   beta-D-mannosyldiacetylchitobiosyldiphosphodolichol + GDP-alpha-D-mannose + H+ => alpha-D-mannosyl-beta-D-mannosyldiacetylchitobiosyldiphosphodolichol + GDP  (cytoplasm)
   Genes: KTR4 [YBR199W] or KTR3 [YBR205W] or KRE2 [YDR483W] or YUR1 [YJL139C] or KTR2 [YKR061W] or KTR5 [YNL029C] or KTR1 [YOR099W] or KTR6 [YPL053C]
   Note: model.S(604,171) curated (PR #222)

2. dolichyl-phosphate D-mannosyltransferase (r_0361)
   dolichyl phosphate + GDP-alpha-D-mannose => dolichyl D-mannosyl phosphate + GDP + H+  (cytoplasm)
   Genes: DPM1 [YPR183W]
   Note: model.S(601,318) curated (PR #222)

3. dolichyl-phosphate-mannose--protein mannosyltransferase (r_0362)
   dolichyl D-mannosyl phosphate => dolichyl phosphate + mannan  (cytoplasm)
   Genes: (PMT2 [YAL023C] and PMT1 [YDL095W]) or PMT5 [YDL093W] or PMT4 [YJR143C] or PMT3 [YOR321W]
   Note: model.S(602,319) curated (PR #222)

4. Dol-P-Man:Man(7)GlcNAc(2)-PP-Dol alpha-1,6-mannosyltransferase (EC 2.4.1.260) (Asparagine-linked glycosylation protein 12) (Dolichyl-P-Man:Man(7)GlcNAc(2)-PP-dolichyl-alpha-1,6-mannosyltransferase) (Extracellular mutant protein 39) (Mannosyltransferase ALG12) (r_4316)
   dolichyl D-mannosyl phosphate + G10596 <=> dolichyl phosphate + G10597  (cytoplasm)
   Genes: ALG12 [YNR030W]
   Note: added after new annotation (PR #142)

5. dolichyl beta-D-glucosyl phosphate:D-Man-alpha-(1->2)-D-Man-alpha-(1->2)-D-Man-alpha-(1->3)-[D-Man-alpha-(1->2)-D-Man-alpha-(1->3)-[D-Man-alpha-(1->2)-D-Man-alpha-(1->6)]-D-Man-alpha-(1->6)]-D-Man-beta-(1->4)-D-GlcNAc-beta-(1->4)-D-GlcNAc-diphosphodolichol alpha-1,3-glucosyltransferase (r_4320)
   H+ + Dolichyl beta-D-glucosyl phosphate + G00007 <=> dolichyl phosphate + G10598  (cytoplasm)
   Genes: ALG6 [YOR002W]
   Note: added after new annotation (PR #142) | model.S(602,3681) curated (PR #222)

6. UDPglucose:dolichyl-phosphate beta-D-glucosyltransferase (r_4328)
   dolichyl phosphate + UDP-D-glucose <=> 2 H+ + UDP + Dolichyl beta-D-glucosyl phosphate  (cytoplasm)
   Genes: ALG5 [YPL227C]
   Note: added after new annotation (PR #142) | MetaNetX ID curated (PR #220) | model.S(602,3689) curated (PR #222)

7. UDP-N-acetylglucosamine transferase subunit ALG14 (Asparagine-linked glycosylation protein 14) (r_4159)
   UDP-N-acetyl-alpha-D-glucosamine + N-Acetyl-D-glucosaminyldiphosphodolichol <=> H+ + UDP + N,N'-Chitobiosyldiphosphodolichol  (cytoplasm)
   Genes: ALG14 [YBR070C] and ALG13 [YGL047W]
   Note: added after new annotation (PR #142)

8. Alpha-1,3/1,6-mannosyltransferase ALG2 (EC 2.4.1.132) (EC 2.4.1.257) (Asparagine-linked glycosylation protein 2) (GDP-Man:Man(1)GlcNAc(2)-PP-Dol alpha-1,3-mannosyltransferase) (GDP-Man:Man(1)GlcNAc(2)-PP-dolichol mannosyltransferase) (GDP-Man:Man(2)GlcNAc(2)-PP-Dol alpha-1,6-mannosyltransferase) (r_4243)
   GDP-alpha-D-mannose + G00003 <=> H+ + GDP + G00004  (cytoplasm)
   Genes: ALG2 [YGL065C]
   Note: added after new annotation (PR #142)

9. GDP-D-mannose:D-Man-alpha-(1->3)-D-Man-beta-(1->4)-D-GlcNAc-beta-(1->4)-D-GlcNAc-diphosphodolichol alpha-6-mannosyltransferase (r_4244)
   GDP-alpha-D-mannose + G00004 <=> H+ + GDP + G00005  (cytoplasm)
   Genes: ALG2 [YGL065C]
   Note: added after new annotation (PR #142)